Cholesterol metabolism in Staphylococcus arlettae CVD059
Subsystem of AGORA 1.03 Staphylococcus arlettae CVD059, a genome-scale metabolic model of Staphylococcus arlettae CVD059. It holds 5 reactions and 4 genes.

reaction | equation | compartment | EC | gene rule | PMID
DMATT: Dimethylallyltranstransferase | Dimethylallyl diphosphate + Isopentenyl diphosphate => Geranyl diphosphate + Diphosphate | cytosol | 2.5.1.1 | unknown gene | -
GRTT: Geranyltranstransferase | Geranyl diphosphate + Isopentenyl diphosphate => Farnesyl diphosphate + Diphosphate | cytosol | 2.5.1.10 | unknown gene | -
FRDPFT: farnesyl-diphosphate:farnesyl-diphosphate farnesyltransferase (4,4-diapophytoene forming) | 2 Farnesyl diphosphate => Dehydrosqualene + 2 Diphosphate | cytosol | - | g.25560.CDS.1251 | -
FRTT: Farnesyltranstransferase | Farnesyl diphosphate + Isopentenyl diphosphate => 2-trans,6-trans,10-trans-geranylgeranyl diphosphate(3-) + Diphosphate | cytosol | 2.5.1.29 | g.25560.CDS.2249 or g.25560.CDS.2366 | -
FT: Farnesyltranstransferase (Trans, Trans, Cis-Geranylgeranyl Diphosphate-Generating) | Farnesyl diphosphate + Isopentenyl diphosphate => Diphosphate + trans,trans,cis-Geranylgeranyl diphosphate | cytosol | 2.5.1.- | g.25560.CDS.2340 | -

Genes: g.25560.CDS.1251, g.25560.CDS.2249, g.25560.CDS.2366, g.25560.CDS.2340